Fructose and mannose metabolism in Staphylococcus aureus subsp aureus Mu3
Subsystem of AGORA2 Staphylococcus aureus subsp aureus Mu3, a genome-scale metabolic model of Staphylococcus aureus subsp aureus Mu3, version 2.01. It holds 6 reactions and 6 genes.

1. D-Fructose 1-Phosphate D-Glyceraldehyde-3-Phosphate-Lyase (FBA2), EC 4.1.2.13
   D-Fructose 1-phosphate <-> Dihydroxyacetone phosphate + D-Glyceraldehyde  (cytosol)
   Genes: SAHV_RS11485

2. Hexokinase (D-Mannose:ATP) (HEX4), EC 2.7.1.1, 2.7.1.7
   ATP + D-Mannose -> ADP + H+ + D-Mannose 6-phosphate  (cytosol)

3. Mannose-6-Phosphate Isomerase (MAN6PI), EC 5.3.1.8
   D-Mannose 6-phosphate <-> D-Fructose 6-phosphate  (cytosol)
   Genes: SAHV_RS14300 or SAHV_RS11580

4. mannitol-1-phosphate 5-dehydrogenase (M1PD), EC 1.1.1.17
   D-Mannitol 1-phosphate + NAD+ <-> D-Fructose 6-phosphate + H+ + NADH  (cytosol)
   Genes: SAHV_RS11640

5. Phosphomannomutase (PMANM), EC 5.4.2.8
   D-Mannose 1-phosphate <-> D-Mannose 6-phosphate  (cytosol)
   Genes: SAHV_RS13455

6. Hexokinase (D-Fructose:ATP) (HEX7), EC 2.7.1.1, 2.7.1.4
   ATP + D-Fructose -> ADP + D-Fructose 6-phosphate + H+  (cytosol)
   Genes: SAHV_RS11005

Genes: SAHV_RS11485, SAHV_RS11005, SAHV_RS11640, SAHV_RS14300, SAHV_RS11580, SAHV_RS13455